Methionine Metabolism in Pseudomonas putida KT2440
Subsystem of m9-EX_glc_e:7.44Context_Model (extrevaro/e-merlin), a genome-scale metabolic model of Pseudomonas putida KT2440. It holds 16 reactions and 19 genes.
The model file names no subsystems; reactions are grouped by the subsystem or pathway that their identifiers have in BiGG, VMH, KEGG or MetaCyc, so a group may be only a fragment of its pathway.

1. Homoserine O trans acetylase, EC 2.3.1.31
   Acetyl-CoA + L-Homoserine <=> O Acetyl L homoserine C6H11NO4 + CoA  (cytosol)
   Genes: PP_5097 and PP_5098

2. O acetylhomoserine  thiol  lyase, EC 2.5.1.49
   O Acetyl L homoserine C6H11NO4 + Hydrogen sulfide => Acetate + H+ + L-Homocysteine  (cytosol)
   Genes: PP_2001 or PP_2528

3. Cystathionine beta synthase, EC 4.2.1.22
   L-Homocysteine + L-Serine => L-Cystathionine + H2O  (cytosol)
   Genes: PP_0658

4. Cystathionine g lyase, EC 4.4.1.1
   L-Cystathionine + H2O => 2-Oxobutanoate + L-Cysteine + Ammonium  (cytosol)
   Genes: PP_0659 or PP_4594

5. O-succinylhomoserine lyase (L-cysteine), EC 2.5.1.48
   L-Cysteine + O-Succinyl-L-homoserine => L-Cystathionine + H+ + Succinate  (cytosol)
   Genes: PP_0659 or PP_4594

6. Homocysteine S-methyltransferase, EC 2.1.1, 2.1.1.10
   S-Adenosyl-L-methionine + L-Homocysteine => S-Adenosyl-L-homocysteine + H+ + L-Methionine  (cytosol)
   Genes: PP_0658

7. Adenosylhomocysteinase, EC 3.3.1.1
   S-Adenosyl-L-homocysteine + H2O <=> Adenosine + L-Homocysteine  (cytosol)
   Genes: PP_4976

8. Homocysteine Methyltransferase, EC 2.1.1.10
   L-Homocysteine + S-Methyl-L-methionine => H+ + 2 L-Methionine  (cytosol)
   Genes: PP_0658

9. Methionine adenosyltransferase, EC 2.5.1.6
   ATP C10H12N5O13P3 + H2O + L-Methionine => S-Adenosyl-L-methionine + Phosphate + Diphosphate  (cytosol)
   Genes: PP_4967

10. Cytosine 5 methyltransferase, EC 2.1.1.37
   S-Adenosyl-L-methionine + Cytosine <=> 5-Methylcytosine + S-Adenosyl-L-homocysteine + H+  (cytosol)
   Genes: PP_3989

11. Methionine g lyase, EC 4.4.1.11
   H2O + L-Methionine => 2-Oxobutanoate + Methanethiol CH4S + Ammonium  (cytosol)
   Genes: PP_1308

12. L-amino acid N-acyltransferase
   Acetyl-CoA + L-Methionine <=> CoA + H+ + N-Acetylmethionine  (cytosol)
   Genes: PP_4846

13. Methionine synthase, EC 2.1.1.13
   5-Methyltetrahydrofolate + L-Homocysteine => H+ + L-Methionine + 5,6,7,8-Tetrahydrofolate  (cytosol)
   Genes: PP_2375 or PP_2698

14. L-methionine-S-oxide reductase, EC 1.8.4.13, 1.8.4.14
   L-Methionine Sulfoxide + Reduced thioredoxin => H2O + L-Methionine + Oxidized thioredoxin  (cytosol)
   Genes: (PP_0336 and PP_0510) or (PP_0336 and PP_5069) or (PP_0336 and PP_5215) or (PP_0510 and PP_1877) or (PP_1877 and PP_5069) or (PP_1877 and PP_5215)

15. L-methionine-R-sulfoxide reductase, EC 1.8.4.14
   L-methionine-R-sulfoxide + Reduced thioredoxin => H2O + L-Methionine + Oxidized thioredoxin  (cytosol)
   Genes: (PP_0336 and PP_0510) or (PP_0336 and PP_5069) or (PP_0336 and PP_5215) or (PP_0510 and PP_1877) or (PP_1877 and PP_5069) or (PP_1877 and PP_5215)

16. O-succinylhomoserine lyase (H2S), EC 2.5.1.-, 2.5.1.48
   Hydrogen sulfide + O-Succinyl-L-homoserine => H+ + L-Homocysteine + Succinate  (cytosol)
   Genes: PP_2528

Genes: PP_0659, PP_4594, PP_0658, PP_5097, PP_5098, PP_4967, PP_1308, PP_2375, PP_2698, PP_0336, PP_0510, PP_5069, PP_5215, PP_1877, PP_2528, PP_4846, PP_4976, PP_2001, PP_3989